Cardiolipin Biosynthesis CL(14:0/18:0/i-20:0/21:0) (SMP0275231)

Organism: Mus musculus
Category: Metabolite Pathway / Metabolic

Summary:
Cardiolipin (CL) is an important component of the inner mitochondrial membrane where it constitutes about 20% of the total lipid composition. It is essential for the optimal function of numerous enzymes that are involved in mitochondrial energy metabolism (Wikipedia). Cardiolipin biosynthesis occurs mainly in the mitochondria, but there also exists an alternative synthesis route for CDP-diacylglycerol that takes place in the endoplasmic reticulum. This second route may supplement this pathway. All membrane-localized enzymes are coloured dark green in the image. First, dihydroxyacetone phosphate (or glycerone phosphate) from glycolysis is used by the cytosolic enzyme glycerol-3-phosphate dehydrogenase [NAD(+)] to synthesize sn-glycerol 3-phosphate. Second, the mitochondrial outer membrane enzyme glycerol-3-phosphate acyltransferase esterifies an acyl-group to the sn-1 position of sn-glycerol 3-phosphate to form 1-acyl-sn-glycerol 3-phosphate (lysophosphatidic acid or LPA). Third, the enzyme 1-acyl-sn-glycerol-3-phosphate acyltransferase converts LPA into phosphatidic acid (PA or 1,2-diacyl-sn-glycerol 3-phosphate) by esterifying an acyl-group to the sn-2 position of the glycerol backbone. PA is then transferred to the inner mitochondrial membrane to continue cardiolipin synthesis. Fourth, magnesium-dependent phosphatidate cytidylyltransferase catalyzes the conversion of PA into CDP-diacylglycerol. Fifth, CDP-diacylglycerol--glycerol-3-phosphate 3-phosphatidyltransferase synthesizes phosphatidylglycerophosphate (PGP). Sixth, phosphatidylglycerophosphatase and protein-tyrosine phosphatase dephosphorylates PGP to form phosphatidylglycerol (PG). Last, cardiolipin synthase catalyzes the synthesis of cardiolipin by transferring a phosphatidyl group from a second CDP-diacylglycerol to PG. It requires a divalent metal cation cofactor.

References:
PMID 3027100, PMID 3755721, PMID 3015943, PMID 1721057, PMID 16682971, PMID 16141072